L-tyrosine degradation II in an organism or community that the file does not name
Subsystem of GCA_002959915.1 (dienerlab/2026_strain_course), a genome-scale metabolic model of an organism or community that the file does not name. It holds 12 reactions and 1 gene.

reaction | equation | compartment | EC | gene rule | PMID
rxn11208_c0: methionine aminotransferase | L-Tyrosine + 4-methylthio 2-oxobutyrate ⇌ L-Methionine + p-hydroxyphenylpyruvate | cytosol | 2.6.1.1, 2.6.1.57, 2.6.1.5, 2.6.1.27 | PPDE01000005_1_135 | -
rxn05108_c0: 2-keto-4-methylthiobutyrate transamination | L-Glutamate + 4-methylthio 2-oxobutyrate ⇌ 2-Oxoglutarate + L-Methionine | cytosol | 2.6.1.1, 2.6.1.57, 2.6.1.27 | PPDE01000005_1_135 | -
rxn00260_c0: L-Aspartate:2-oxoglutarate aminotransferase | 2-Oxoglutarate + L-Aspartate ⇌ L-Glutamate + Oxaloacetate | cytosol | 2.6.1.1, 2.6.1.57, 2.6.1.27 | PPDE01000005_1_135 | -
rxn00483_c0: L-Tryptophan:2-oxoglutarate aminotransferase | 2-Oxoglutarate + L-Tryptophan ⇌ L-Glutamate + Indolepyruvate | cytosol | 2.6.1.1, 2.6.1.57, 2.6.1.27 | PPDE01000005_1_135 | -
rxn00493_c0: L-Phenylalanine:2-oxoglutarate aminotransferase | 2-Oxoglutarate + L-Phenylalanine ⇌ L-Glutamate + Phenylpyruvate | cytosol | 2.6.1.1, 2.6.1.57, 2.6.1.27 | PPDE01000005_1_135 | -
rxn00527_c0: L-Tyrosine:2-oxoglutarate aminotransferase | 2-Oxoglutarate + L-Tyrosine ⇌ L-Glutamate + p-hydroxyphenylpyruvate | cytosol | 2.6.1.1, 2.6.1.57, 2.6.1.27 | PPDE01000005_1_135 | -
rxn00647_c0: L-Cysteine:2-oxoglutarate aminotransferase | 2-Oxoglutarate + L-Cysteine ⇌ L-Glutamate + Mercaptopyruvate | cytosol | 2.6.1.1, 2.6.1.57, 2.6.1.27 | PPDE01000005_1_135 | -
rxn01757_c0: L-Cysteate:2-oxoglutarate aminotransferase | 2-Oxoglutarate + L-Cysteate ⇌ L-Glutamate + 3-Sulfopyruvate | cytosol | 2.6.1.1, 2.6.1.57, 2.6.1.27 | PPDE01000005_1_135 | -
rxn01906_c0: 3-Sulfino-L-alanine:2-oxoglutarate aminotransferase | 2-Oxoglutarate + 3-Sulfinoalanine ⇌ L-Glutamate + 3-Sulfinopyruvate | cytosol | 2.6.1.1, 2.6.1.57, 2.6.1.27 | PPDE01000005_1_135 | -
rxn01947_c0: 5-Hydroxy-L-tryptophan:2-oxoglutarate aminotransferase | 2-Oxoglutarate + 5-Hydroxy-L-tryptophan ⇌ L-Glutamate + 5-Hydroxyindolepyruvate | cytosol | 2.6.1.1, 2.6.1.57, 2.6.1.27 | PPDE01000005_1_135 | -
rxn15507_c0: L-erythro-4-Hydroxyglutamate:2-oxoglutarate aminotransferase | 2-Oxoglutarate + (2S,4R)-2-amino-4-hydroxypentanedioate ⇌ L-Glutamate + (2R)-2-hydroxy-4-oxopentanedioate | cytosol | 2.6.1.1, 2.6.1.57, 2.6.1.27 | PPDE01000005_1_135 | -
rxn01270_c0: L-arogenate:2-oxoglutarate aminotransferase | Oxaloacetate + Pretyrosine ⇌ L-Aspartate + Prephenate | cytosol | 2.6.1.1, 2.6.1.57, 2.6.1.27 | PPDE01000005_1_135 | -